# Microbial metabolism in diverse environments - Bacillus cereus biovar anthracis CI (part 1 of 2)
KEGG pathway bal01120
Organism: Bacillus cereus biovar anthracis CI (Prokaryotes > Bacteria > Bacilli > Bacillus)
The steps and any description are KEGG's general ones. This genome's genes are matched to them by orthology.
Class: Pathway map

Pentose phosphate pathway (Pentose phosphate cycle) (module M00004, complete in this genome)
1. beta-D-Glucose 6-phosphate <=> D-Glucono-1,5-lactone 6-phosphate. beta-D-Glucose 6-phosphate + NADP+ <=> D-Glucono-1,5-lactone 6-phosphate + NADPH + H+ (R02736, EC 1.1.1.363, 1.1.1.49). Catalysed by glucose-6-phosphate 1-dehydrogenase: BACI_c33350. Alternatively: beta-D-Glucose 6-phosphate + NAD+ <=> D-Glucono-1,5-lactone 6-phosphate + NADH + H+ (R10907, EC 1.1.1.363). Catalysed by glucose-6-phosphate 1-dehydrogenase: BACI_c33350.
2. D-Glucono-1,5-lactone 6-phosphate <=> 6-Phospho-D-gluconate. D-Glucono-1,5-lactone 6-phosphate + H2O <=> 6-Phospho-D-gluconate (R02035, EC 3.1.1.31). Catalysed by 6-phosphogluconolactonase: BACI_c33290.
3. 6-Phospho-D-gluconate <=> D-Ribulose 5-phosphate. 6-Phospho-D-gluconate + NADP+ <=> D-Ribulose 5-phosphate + CO2 + NADPH + H+ (R01528, EC 1.1.1.44). Catalysed by 6-phosphogluconate dehydrogenase: gntZ (BACI_c02050), BACI_c33330. Alternatively: 6-Phospho-D-gluconate + NAD+ <=> D-Ribulose 5-phosphate + CO2 + NADH + H+ (R10221, EC 1.1.1.343). Catalysed by 6-phosphogluconate dehydrogenase: gntZ, BACI_c33330.
4. D-Ribulose 5-phosphate <=> D-Xylulose 5-phosphate (R01529, EC 5.1.3.1). Catalysed by ribulose-phosphate 3-epimerase: rpe (BACI_c38130).
5. From the product of step 3: D-Ribulose 5-phosphate <=> D-Ribose 5-phosphate. D-Ribose 5-phosphate <=> D-Ribulose 5-phosphate (R01056, EC 5.3.1.6). Catalysed by ribose 5-phosphate isomerase A: rpiA (BACI_c27550); ribose 5-phosphate isomerase B: rpi (BACI_c53120).
6. D-Ribose 5-phosphate + D-Xylulose 5-phosphate <=> Sedoheptulose 7-phosphate + D-Glyceraldehyde 3-phosphate. Sedoheptulose 7-phosphate + D-Glyceraldehyde 3-phosphate <=> D-Ribose 5-phosphate + D-Xylulose 5-phosphate (R01641, EC 2.2.1.1). Catalysed by transketolase: BACI_c33340, tkt (BACI_c36320).
7. Sedoheptulose 7-phosphate + D-Glyceraldehyde 3-phosphate <=> D-Erythrose 4-phosphate + D-Fructose 6-phosphate (R08575, EC 2.2.1.2). Catalysed by transaldolase: tal (BACI_c06800), BACI_c33320.
8. D-Erythrose 4-phosphate + D-Xylulose 5-phosphate <=> D-Fructose 6-phosphate + D-Glyceraldehyde 3-phosphate. D-Fructose 6-phosphate + D-Glyceraldehyde 3-phosphate <=> D-Erythrose 4-phosphate + D-Xylulose 5-phosphate (R01067, EC 2.2.1.1). Catalysed by transketolase: BACI_c33340, tkt.
9. D-Fructose 6-phosphate <=> alpha-D-Glucose 6-phosphate. alpha-D-Glucose 6-phosphate <=> D-Fructose 6-phosphate (R13199, EC 5.3.1.9). Catalysed by glucose-6-phosphate isomerase: pgi (BACI_c49050).
10. alpha-D-Glucose 6-phosphate <=> beta-D-Glucose 6-phosphate (R02739, EC 5.3.1.9). Catalysed by glucose-6-phosphate isomerase: pgi.

Methylcitrate cycle (module M00982, complete in this genome)
1. Oxaloacetate + Propanoyl-CoA <=> 2-Methylcitrate. 2-Methylcitrate + CoA <=> Propanoyl-CoA + Oxaloacetate + H2O (R00931, EC 2.3.3.5). Catalysed by 2-methylcitrate synthase: citZ (BACI_c45860).
2. 2-Methylcitrate <=> 2-Methyl-trans-aconitate. Reaction R11263. No gene is listed for this step.
3. 2-Methyl-trans-aconitate <=> (Z)-But-2-ene-1,2,3-tricarboxylate. Reaction R11264. No gene is listed for this step.
  Alternative to steps 2-3: 2-Methylcitrate <=> (Z)-But-2-ene-1,2,3-tricarboxylate. 2-Methylcitrate <=> (Z)-But-2-ene-1,2,3-tricarboxylate + H2O (R04424, EC 4.2.1.79). Catalysed by 2-methylcitrate dehydratase: prpD (BACI_c22970).
4. (Z)-But-2-ene-1,2,3-tricarboxylate <=> (2S,3R)-3-Hydroxybutane-1,2,3-tricarboxylate. (2S,3R)-3-Hydroxybutane-1,2,3-tricarboxylate <=> (Z)-But-2-ene-1,2,3-tricarboxylate + H2O (R04425, EC 4.2.1.99). Catalysed by aconitate hydratase A / 2-methylisocitrate dehydratase: BACI_c35610.
5. (2S,3R)-3-Hydroxybutane-1,2,3-tricarboxylate <=> Succinate. (2S,3R)-3-Hydroxybutane-1,2,3-tricarboxylate <=> Pyruvate + Succinate (R00409, EC 4.1.3.30). Catalysed by isocitrate/methylisocitrate lyase: aceA (BACI_c11610); methylisocitrate lyase: prpB (BACI_c22980).
6. Succinate <=> Fumarate. Quinone + Succinate <=> Hydroquinone + Fumarate (R02164, EC 1.3.5.1). Catalysed by succinate dehydrogenase flavoprotein subunit: sdhA2 (BACI_c45090); succinate dehydrogenase iron-sulfur subunit: sdhB2 (BACI_c45080); succinate dehydrogenase cytochrome b subunit: sdhC (BACI_c45100).
7. Fumarate <=> (S)-Malate. (S)-Malate <=> Fumarate + H2O (R01082, EC 4.2.1.2). Catalysed by fumarate hydratase, class I: fumA (BACI_c04790); fumarate hydratase, class II: fumC (BACI_c17660).
8. (S)-Malate <=> Oxaloacetate. (S)-Malate + NAD+ <=> Oxaloacetate + NADH + H+ (R00342, EC 1.1.1.37). Catalysed by malate dehydrogenase: mdh1 (BACI_c45840). Alternatively: (S)-Malate + Quinone <=> Oxaloacetate + Hydroquinone (R00361, EC 1.1.5.4). Catalysed by malate dehydrogenase (quinone): mqo (BACI_c29290).

Phosphate acetyltransferase-acetate kinase pathway, acetyl-CoA => acetate (module M00579, complete in this genome)
1. Acetyl-CoA <=> Acetyl phosphate. Acetyl-CoA + Orthophosphate <=> CoA + Acetyl phosphate (R00230, EC 2.3.1.8). Catalysed by phosphate acetyltransferase: pta (BACI_c53820).
2. Acetyl phosphate <=> Acetate. ATP + Acetate <=> ADP + Acetyl phosphate (R00315, EC 2.7.2.1). Catalysed by acetate kinase: ackA2 (BACI_c46330).

Reductive pentose phosphate cycle (Calvin cycle) (module M00165, partly present)
1. CO2 + D-Ribulose 1,5-bisphosphate <=> 3-Phospho-D-glycerate. Reaction R00024. No gene is listed for this step.
2. 3-Phospho-D-glycerate <=> 3-Phospho-D-glyceroyl phosphate. ATP + 3-Phospho-D-glycerate <=> ADP + 3-Phospho-D-glyceroyl phosphate (R01512, EC 2.7.2.3). Catalysed by phosphoglycerate kinase: pgk (BACI_c51200).
3. 3-Phospho-D-glyceroyl phosphate <=> D-Glyceraldehyde 3-phosphate. D-Glyceraldehyde 3-phosphate + Orthophosphate + NAD+ <=> 3-Phospho-D-glyceroyl phosphate + NADH + H+ (R01061, EC 1.2.1.12, 1.2.1.59). Catalysed by glyceraldehyde 3-phosphate dehydrogenase (phosphorylating): gap (BACI_c51210); glyceraldehyde-3-phosphate dehydrogenase (NAD(P)+) (phosphorylating): BACI_c45760. Alternatively: D-Glyceraldehyde 3-phosphate + Orthophosphate + NADP+ <=> 3-Phospho-D-glyceroyl phosphate + NADPH + H+ (R01063, EC 1.2.1.59). Catalysed by glyceraldehyde-3-phosphate dehydrogenase (NAD(P)+) (phosphorylating): BACI_c45760.
4. D-Glyceraldehyde 3-phosphate <=> Glycerone phosphate (R01015, EC 5.3.1.1). Catalysed by triosephosphate isomerase (TIM): tpiA (BACI_c51190).
5. D-Glyceraldehyde 3-phosphate + Glycerone phosphate <=> D-Fructose 1,6-bisphosphate. D-Fructose 1,6-bisphosphate <=> Glycerone phosphate + D-Glyceraldehyde 3-phosphate (R01068, EC 4.1.2.13). Catalysed by fructose-bisphosphate aldolase, class II: fbaA (BACI_c24850), BACI_c53300.
6. D-Fructose 1,6-bisphosphate <=> D-Fructose 6-phosphate. D-Fructose 1,6-bisphosphate + H2O <=> D-Fructose 6-phosphate + Orthophosphate (R00762, EC 3.1.3.11). Catalysed by fructose-1,6-bisphosphatase II: BACI_c49670, fbp (BACI_c53280).
7. D-Fructose 6-phosphate + D-Glyceraldehyde 3-phosphate <=> D-Erythrose 4-phosphate + D-Xylulose 5-phosphate. Reaction R01067 (BACI_c33340, tkt), as in step 8 of module M00004.
8. D-Erythrose 4-phosphate + Glycerone phosphate <=> Sedoheptulose 1,7-bisphosphate. Sedoheptulose 1,7-bisphosphate <=> Glycerone phosphate + D-Erythrose 4-phosphate (R01829, EC 4.1.2.13). Catalysed by fructose-bisphosphate aldolase, class II: fbaA, BACI_c53300.
9. From the product of step 7: D-Erythrose 4-phosphate + D-Fructose 6-phosphate <=> Sedoheptulose 7-phosphate + D-Glyceraldehyde 3-phosphate. Reaction R08575 (tal, BACI_c33320), as in step 7 of module M00004.
10. From the product of step 8: Sedoheptulose 1,7-bisphosphate <=> Sedoheptulose 7-phosphate. Reaction R01845. No gene is listed for this step.
11. Sedoheptulose 7-phosphate + D-Glyceraldehyde 3-phosphate <=> D-Ribose 5-phosphate + D-Xylulose 5-phosphate. Reaction R01641 (BACI_c33340, tkt), as in step 6 of module M00004.
12. D-Ribose 5-phosphate <=> D-Ribulose 5-phosphate. Reaction R01056 (rpiA, rpi), as in step 5 of module M00004.
13. From the product of step 11: D-Xylulose 5-phosphate <=> D-Ribulose 5-phosphate. Reaction R01529 (rpe), as in step 4 of module M00004.
14. D-Ribulose 5-phosphate <=> D-Ribulose 1,5-bisphosphate. Reaction R01523. No gene is listed for this step.

Reductive citrate cycle (Arnon-Buchanan cycle) (module M00173, partly present)
1. Acetyl-CoA <=> Pyruvate. 2 Reduced ferredoxin + Acetyl-CoA + CO2 + 2 H+ <=> 2 Oxidized ferredoxin + Pyruvate + CoA (R01196, EC 1.2.7.11). Catalysed by 2-oxoglutarate/2-oxoacid ferredoxin oxidoreductase subunit alpha: porA (BACI_c37240); 2-oxoglutarate/2-oxoacid ferredoxin oxidoreductase subunit beta: porB (BACI_c37230).
2. Pyruvate <=> Phosphoenolpyruvate. Reaction R00199 or R00206. No gene is listed for this step.
3. Phosphoenolpyruvate <=> Oxaloacetate. Reaction R00345. No gene is listed for this step.
  Alternative to steps 2-3: Pyruvate <=> Oxaloacetate. ATP + Pyruvate + HCO3- <=> ADP + Orthophosphate + Oxaloacetate (R00344, EC 6.4.1.1). Catalysed by pyruvate carboxylase: pyc (BACI_c39040).
4. Oxaloacetate <=> (S)-Malate. Reaction R00342 (mdh1), as in step 8 of module M00982.
5. (S)-Malate <=> Fumarate. Reaction R01082 (fumA, fumC), as in step 7 of module M00982.
6. Fumarate <=> Succinate. Reaction R02164 (sdhA2, sdhB2, sdhC), as in step 6 of module M00982.
7. Succinate <=> Succinyl-CoA. ATP + Succinate + CoA <=> ADP + Orthophosphate + Succinyl-CoA (R00405, EC 6.2.1.5). Catalysed by succinyl-CoA synthetase alpha subunit: sucD (BACI_c37860); succinyl-CoA synthetase beta subunit: sucC (BACI_c37870).
8. Succinyl-CoA <=> 2-Oxoglutarate. 2 Reduced ferredoxin + Succinyl-CoA + CO2 + 2 H+ <=> 2 Oxidized ferredoxin + 2-Oxoglutarate + CoA (R01197, EC 1.2.7.11, 1.2.7.3). Catalysed by 2-oxoglutarate/2-oxoacid ferredoxin oxidoreductase subunit alpha: porA; 2-oxoglutarate/2-oxoacid ferredoxin oxidoreductase subunit beta: porB.
9. 2-Oxoglutarate <=> Isocitrate. Isocitrate + NADP+ <=> 2-Oxoglutarate + CO2 + NADPH + H+ (R00267, EC 1.1.1.42). Catalysed by isocitrate dehydrogenase: citC (BACI_c45850).
10. Isocitrate <=> cis-Aconitate. Isocitrate <=> cis-Aconitate + H2O (R01900, EC 4.2.1.3). Catalysed by aconitate hydratase A / 2-methylisocitrate dehydratase: BACI_c35610.
11. cis-Aconitate <=> Citrate. Citrate <=> cis-Aconitate + H2O (R01325, EC 4.2.1.3). Catalysed by aconitate hydratase A / 2-methylisocitrate dehydratase: BACI_c35610.
12. Citrate <=> (3S)-Citryl-CoA. Reaction R01322. No gene is listed for this step.
13. (3S)-Citryl-CoA <=> Oxaloacetate + Acetyl-CoA. Reaction R00354. No gene is listed for this step.

Assimilatory sulfate reduction, sulfate => H2S (module M00176, partly present)
1. Sulfate <=> Adenylyl sulfate. ATP + Sulfate <=> Diphosphate + Adenylyl sulfate (R00529, EC 2.7.7.4). Catalysed by sulfate adenylyltransferase: sat (BACI_c14630).
2. Adenylyl sulfate <=> 3'-Phosphoadenylyl sulfate. ATP + Adenylyl sulfate <=> ADP + 3'-Phosphoadenylyl sulfate (R00509, EC 2.7.1.25). Catalysed by adenylylsulfate kinase: BACI_c14640.
3. 3'-Phosphoadenylyl sulfate <=> Sulfite. Thioredoxin + 3'-Phosphoadenylyl sulfate <=> Thioredoxin disulfide + Sulfite + Adenosine 3',5'-bisphosphate (R02021, EC 1.8.4.8). Catalysed by phosphoadenosine phosphosulfate reductase: cysH (BACI_c14620).
4. Sulfite <=> Hydrogen sulfide. Hydrogen sulfide + 3 NADP+ + 3 H2O <=> Sulfite + 3 NADPH + 3 H+ (R00858, EC 1.8.1.2). Catalysed by sulfite reductase (NADPH) flavoprotein alpha-component: cysJ (BACI_c47530).

Assimilatory nitrate reduction, nitrate => ammonia (module M00531, partly present)
1. Nitrate <=> Nitrite. Nitrite + Acceptor + H2O <=> Nitrate + Reduced acceptor (R00798, EC 1.7.99.-). Catalysed by nitrate reductase / nitrite oxidoreductase, alpha subunit: narG (BACI_c20890); nitrate reductase / nitrite oxidoreductase, beta subunit: narH (BACI_c20900); nitrate reductase gamma subunit: narI (BACI_c20920).
2. Nitrite <=> Ammonia. Ammonia + 2 H2O + 6 Oxidized ferredoxin <=> Nitrite + 6 Reduced ferredoxin + 6 H+ (R00790, EC 1.7.7.1). Catalysed by ferredoxin-nitrite reductase: nirA (BACI_c14650). Alternatively: Ammonia + 3 NAD+ + 2 H2O <=> Nitrite + 3 NADH + 3 H+ (R00787, EC 1.7.1.4). Catalysed by nitrite reductase [NAD(P)H] small subunit: nasE (BACI_c21050); nitrite reductase [NAD(P)H] large subunit: nirB (BACI_c21060). Alternatively: Ammonia + 3 NADP+ + 2 H2O <=> Nitrite + 3 NADPH + 3 H+ (R00789, EC 1.7.1.4). Catalysed by nitrite reductase [NAD(P)H] small subunit: nasE; nitrite reductase [NAD(P)H] large subunit: nirB.

Further reactions
  Acetyl-CoA <=> Malonyl-CoA. ATP + Acetyl-CoA + HCO3- <=> ADP + Orthophosphate + Malonyl-CoA (R00742, EC 6.4.1.2). Catalysed by acetyl-CoA carboxylase, biotin carboxylase subunit: pcc (BACI_c25180), accC (BACI_c41510); acetyl-CoA carboxylase carboxyl transferase subunit alpha: accA (BACI_c45920); acetyl-CoA carboxylase carboxyl transferase subunit beta: accD (BACI_c45930); acetyl-CoA carboxylase biotin carboxyl carrier protein: accB1 (BACI_c25190), accB2 (BACI_c41520).
  Propenoyl-CoA <=> Propanoyl-CoA. Propanoyl-CoA + NADP+ <=> Propenoyl-CoA + NADPH + H+ (R00919, EC 1.3.1.-). Catalysed by acrylyl-CoA reductase (NADPH): BACI_c08140.
  (S)-Methylmalonyl-CoA <=> (R)-Methylmalonyl-CoA. (R)-Methylmalonyl-CoA <=> (S)-Methylmalonyl-CoA (R02765, EC 5.1.99.1). Catalysed by methylmalonyl-CoA/ethylmalonyl-CoA epimerase: BACI_c18950.
  Crotonoyl-CoA <=> (S)-3-Hydroxybutanoyl-CoA. (S)-3-Hydroxybutanoyl-CoA <=> Crotonoyl-CoA + H2O (R03026, EC 4.2.1.17). Catalysed by enoyl-CoA hydratase: phaB2 (BACI_c45160).
  (S)-3-Hydroxybutanoyl-CoA <=> Acetoacetyl-CoA. (S)-3-Hydroxybutanoyl-CoA + NAD+ <=> Acetoacetyl-CoA + NADH + H+ (R01975, EC 1.1.1.35). Catalysed by 3-hydroxyacyl-CoA dehydrogenase: fadB (BACI_c50160).
  Acetoacetyl-CoA <=> Acetyl-CoA. 2 Acetyl-CoA <=> CoA + Acetoacetyl-CoA (R00238, EC 2.3.1.16, 2.3.1.9). Catalysed by acetyl-CoA C-acetyltransferase: BACI_c35720, thlA (BACI_c39880), atoB (BACI_c53390); acetyl-CoA acyltransferase: acaB (BACI_c50150).
  Catechol <=> 2-Hydroxymuconate semialdehyde. Catechol + Oxygen <=> 2-Hydroxymuconate semialdehyde (R00816, EC 1.13.11.2). Catalysed by catechol 2,3-dioxygenase: BACI_c34760, BACI_c43460.
  2-Hydroxymuconate <=> gamma-Oxalocrotonate (R03966, EC 5.3.2.6). Catalysed by 4-oxalocrotonate tautomerase: BACI_c33540, BACI_c53720.
  Acetaldehyde <=> Acetyl-CoA. Acetaldehyde + CoA + NAD+ <=> Acetyl-CoA + NADH + H+ (R00228, EC 1.2.1.10). Catalysed by acetaldehyde dehydrogenase / alcohol dehydrogenase: BACI_c43570.
  4-Methylcatechol <=> 2-Hydroxy-5-methyl-cis,cis-muconic semialdehyde. 4-Methylcatechol + Oxygen <=> 2-Hydroxy-5-methyl-cis,cis-muconic semialdehyde (R05295, EC 1.13.11.2). Catalysed by catechol 2,3-dioxygenase: BACI_c34760, BACI_c43460.
  2-Hydroxy-5-methyl-cis,cis-muconate <=> 2-Oxo-5-methyl-cis-muconate (R05389, EC 5.3.2.6). Catalysed by 4-oxalocrotonate tautomerase: BACI_c33540, BACI_c53720.
  Acetoacetyl-CoA <=> (R)-3-Hydroxybutanoyl-CoA. (R)-3-Hydroxybutanoyl-CoA + NADP+ <=> Acetoacetyl-CoA + NADPH + H+ (R01977, EC 1.1.1.36). Catalysed by acetoacetyl-CoA reductase: fabG2 (BACI_c13500).
  (R)-3-Hydroxybutanoyl-CoA <=> Crotonoyl-CoA. (R)-3-Hydroxybutanoyl-CoA <=> Crotonoyl-CoA + H2O (R03027, EC 4.2.1.55). Catalysed by 3-hydroxybutyryl-CoA dehydratase: dehydratase (BACI_c13460).
  (2S)-Ethylmalonyl-CoA <=> (2R)-Ethylmalonyl-CoA (R09979, EC 5.1.99.1). Catalysed by methylmalonyl-CoA/ethylmalonyl-CoA epimerase: BACI_c18950.
  Oxaloacetate + Acetyl-CoA <=> Citrate. Citrate + CoA <=> Acetyl-CoA + H2O + Oxaloacetate (R00351, EC 2.3.3.1, 2.3.3.5). Catalysed by citrate synthase: mmgD (BACI_c22960), citZ.
  Isocitrate <=> Oxalosuccinate. Isocitrate + NADP+ <=> Oxalosuccinate + NADPH + H+ (R01899, EC 1.1.1.42). Catalysed by isocitrate dehydrogenase: citC.
  Oxalosuccinate <=> 2-Oxoglutarate. Oxalosuccinate <=> 2-Oxoglutarate + CO2 (R00268, EC 1.1.1.42). Catalysed by isocitrate dehydrogenase: citC.
  2-Oxoglutarate <=> L-Glutamate. L-Glutamate + NADP+ + H2O <=> 2-Oxoglutarate + Ammonia + NADPH + H+ (R00248, EC 1.4.1.13). Catalysed by glutamate synthase (NADPH) large chain: gltB (BACI_c05210).
  5-Aminopentanoate <=> 5-Oxopentanoate. 5-Aminopentanoate + 2-Oxoglutarate <=> 5-Oxopentanoate + L-Glutamate (R02274, EC 2.6.1.48). Catalysed by 4-aminobutyrate aminotransferase / (S)-3-amino-2-methylpropionate transaminase / 5-aminovalerate transaminase: gabT (BACI_c03710).
  5-Oxopentanoate <=> Glutarate. 5-Oxopentanoate + NAD+ + H2O <=> Glutarate + NADH + H+ (R02401, EC 1.2.1.20). Catalysed by succinate-semialdehyde dehydrogenase / glutarate-semialdehyde dehydrogenase: gadD (BACI_c03730).
  L-Lysine <=> D-Lysine (R00460, EC 5.1.1.10). Catalysed by amino-acid racemase: racD (BACI_c21800), BACI_c47520.
  Glycine <=> L-Serine. 5,10-Methylenetetrahydrofolate + Glycine + H2O <=> Tetrahydrofolate + L-Serine (R00945, EC 2.1.2.1). Catalysed by glycine hydroxymethyltransferase: glyA (BACI_c53100).
  Hydroxypyruvate <=> D-Glycerate. D-Glycerate + NAD+ <=> Hydroxypyruvate + NADH + H+ (R01388, EC 1.1.1.81). Catalysed by glyoxylate/hydroxypyruvate/2-ketogluconate reductase: BACI_c49100.
  D-Glycerate <=> 2-Phospho-D-glycerate. D-Glycerate + ATP <=> 2-Phospho-D-glycerate + ADP (R08572, EC 2.7.1.165). Catalysed by glycerate 2-kinase: garK (BACI_c01920), BACI_c21660.
  2-Phospho-D-glycerate <=> Phosphoenolpyruvate. 2-Phospho-D-glycerate <=> Phosphoenolpyruvate + H2O (R00658, EC 4.2.1.11). Catalysed by enolase 1/2/3: eno (BACI_c51170).
  (3S)-3-Hydroxyadipyl-CoA <=> 3-Oxoadipyl-CoA. (3S)-3-Hydroxyadipyl-CoA + NAD+ <=> 3-Oxoadipyl-CoA + NADH + H+ (R06941, EC 1.1.1.157). Catalysed by 3-hydroxybutyryl-CoA dehydrogenase: hbd (BACI_c53380).
  3-Oxoadipyl-CoA <=> Succinyl-CoA. Succinyl-CoA + Acetyl-CoA <=> CoA + 3-Oxoadipyl-CoA (R00829, EC 2.3.1.16). Catalysed by acetyl-CoA acyltransferase: acaB.
  Acetate <=> Acetyl-CoA. ATP + Acetate + CoA <=> AMP + Diphosphate + Acetyl-CoA (R00235, EC 6.2.1.1). Catalysed by acetyl-CoA synthetase: acs (BACI_c25230), acsA1 (BACI_c46410), acsA2 (BACI_c46610).
  Formate + Tetrahydrofolate <=> 10-Formyltetrahydrofolate. Tetrahydrofolate + Formate + ATP <=> ADP + Orthophosphate + 10-Formyltetrahydrofolate (R00943, EC 6.3.4.3). Catalysed by formate--tetrahydrofolate ligase: fhs (BACI_c20710).
  10-Formyltetrahydrofolate <=> 5,10-Methenyltetrahydrofolate. 5,10-Methenyltetrahydrofolate + H2O <=> 10-Formyltetrahydrofolate + H+ (R01655, EC 3.5.4.9). Catalysed by methylenetetrahydrofolate dehydrogenase (NADP+) / methenyltetrahydrofolate cyclohydrolase: folD (BACI_c41480).
  5,10-Methenyltetrahydrofolate <=> 5,10-Methylenetetrahydrofolate. 5,10-Methylenetetrahydrofolate + NADP+ <=> 5,10-Methenyltetrahydrofolate + NADPH (R01220, EC 1.5.1.5). Catalysed by methylenetetrahydrofolate dehydrogenase (NADP+) / methenyltetrahydrofolate cyclohydrolase: folD.
  5,10-Methylenetetrahydrofolate <=> 5-Methyltetrahydrofolate. 5-Methyltetrahydrofolate + NAD+ <=> 5,10-Methylenetetrahydrofolate + NADH + H+ (R07168, EC 1.5.1.54). Catalysed by methionine synthase / methylenetetrahydrofolate reductase (NADH): metE2 (BACI_c42200).
  (2R)-3-Sulfolactate <=> 3-Sulfopyruvate. (2R)-3-Sulfolactate + NAD+ <=> 3-Sulfopyruvate + NADH + H+ (R07136, EC 1.1.1.37). Catalysed by malate dehydrogenase: mdh1.
  L-Aspartate <=> 4-Phospho-L-aspartate. ATP + L-Aspartate <=> ADP + 4-Phospho-L-aspartate (R00480, EC 2.7.2.4). Catalysed by aspartate kinase: dapG1 (BACI_c18030), dapG2 (BACI_c37510).
  4-Phospho-L-aspartate <=> L-Aspartate 4-semialdehyde. L-Aspartate 4-semialdehyde + Orthophosphate + NADP+ <=> 4-Phospho-L-aspartate + NADPH + H+ (R02291, EC 1.2.1.11). Catalysed by aspartate-semialdehyde dehydrogenase: asd1 (BACI_c23780), asd2 (BACI_c37520).
  2-Dehydro-3-deoxy-D-gluconate <=> 2-Dehydro-3-deoxy-6-phospho-D-gluconate. ATP + 2-Dehydro-3-deoxy-D-gluconate <=> ADP + 2-Dehydro-3-deoxy-6-phospho-D-gluconate (R01541, EC 2.7.1.45). Catalysed by 2-dehydro-3-deoxygluconokinase: kdgK (BACI_c48500).
  3-Oxopropanoate <=> Acetyl-CoA. 3-Oxopropanoate + CoA + NAD+ <=> Acetyl-CoA + CO2 + NADH + H+ (R00705, EC 1.2.1.18, 1.2.1.27). Catalysed by malonate-semialdehyde dehydrogenase (acetylating) / methylmalonate-semialdehyde dehydrogenase: mmsA (BACI_c23010), iolA (BACI_c24820).
  3-Oxopropanoate <=> Acetyl-CoA. 3-Oxopropanoate + CoA + NADP+ <=> Acetyl-CoA + CO2 + NADPH + H+ (R00706, EC 1.2.1.18). Catalysed by malonate-semialdehyde dehydrogenase (acetylating) / methylmalonate-semialdehyde dehydrogenase: mmsA, iolA.
  D-Fructose 6-phosphate <=> D-Fructose 1,6-bisphosphate. ATP + D-Fructose 6-phosphate <=> ADP + D-Fructose 1,6-bisphosphate (R00756, EC 2.7.1.11). Catalysed by 6-phosphofructokinase 1: pfkA (BACI_c45910).
  Oxaloacetate <=> Phosphoenolpyruvate. ATP + Oxaloacetate <=> ADP + Phosphoenolpyruvate + CO2 (R00341, EC 4.1.1.49). Catalysed by phosphoenolpyruvate carboxykinase (ATP): pckA (BACI_c47670).
  Nitrate <=> Nitrite. Nitrate + Hydroquinone <=> Nitrite + Quinone + H2O (R09497, EC 1.7.5.1). Catalysed by nitrate reductase / nitrite oxidoreductase, alpha subunit: narG; nitrate reductase / nitrite oxidoreductase, beta subunit: narH; nitrate reductase gamma subunit: narI.
  Acetaldehyde <=> Acetate. Acetaldehyde + NAD+ + H2O <=> Acetate + NADH + H+ (R00710, EC 1.2.1.3). Catalysed by aldehyde dehydrogenase (NAD+): BACI_c13180, aldA (BACI_c27950), dhaS (BACI_c34980).
  Glycolate <=> Glyoxylate. Glycolate + NADP+ <=> Glyoxylate + NADPH + H+ (R00465, EC 1.1.1.79). Catalysed by glyoxylate/hydroxypyruvate/2-ketogluconate reductase: BACI_c49100.
  Glycolate <=> Glyoxylate. Glycolate + Oxygen <=> Glyoxylate + Hydrogen peroxide (R00475, EC 1.1.3.15). Catalysed by glycolate dehydrogenase FAD-linked subunit: glcD (BACI_c13300); glycolate dehydrogenase iron-sulfur subunit: glcF (BACI_c13290).
  Glycolate <=> Glyoxylate. Glycolate + Acceptor <=> Glyoxylate + Reduced acceptor (R00476, EC 1.1.99.14). Catalysed by glycolate dehydrogenase FAD-linked subunit: glcD; glycolate dehydrogenase iron-sulfur subunit: glcF.
  Succinate <=> Succinyl-CoA. Succinyl-CoA + Acetate <=> Acetyl-CoA + Succinate (R10343, EC 2.8.3.18). Catalysed by succinyl-CoA:acetate CoA-transferase: BACI_c18490.
  (S)-Malate <=> Glyoxylate. (S)-Malate + CoA <=> Acetyl-CoA + H2O + Glyoxylate (R00472, EC 2.3.3.9). Catalysed by malate synthase: aceB (BACI_c11600).
  Pyruvate <=> Phosphoenolpyruvate. ATP + Pyruvate <=> ADP + Phosphoenolpyruvate (R00200, EC 2.7.1.40). Catalysed by pyruvate kinase: pykA1 (BACI_c32800), pykA2 (BACI_c45900).
  Phosphonoacetaldehyde <=> Acetaldehyde. Phosphonoacetaldehyde + H2O <=> Acetaldehyde + Orthophosphate (R00747, EC 3.11.1.1). Catalysed by phosphonoacetaldehyde hydrolase: phnX (BACI_c13600).
  Pyruvate <=> Acetyl-CoA. Pyruvate + CoA + NAD+ <=> Acetyl-CoA + CO2 + NADH + H+ (R00209, EC 1.2.1.104). Catalysed by pyruvate dehydrogenase E1 component subunit alpha: pdhA (BACI_c39290); pyruvate dehydrogenase E1 component subunit beta: pdhB (BACI_c39280); dihydrolipoyl dehydrogenase: BACI_c27350, pdhD (BACI_c39260), bfmbC (BACI_c41290); pyruvate dehydrogenase E2 component (dihydrolipoyllysine-residue acetyltransferase): BACI_c27360, pdhC (BACI_c39270).
  Pyruvate <=> Acetyl-CoA. Acetyl-CoA + Formate <=> CoA + Pyruvate (R00212, EC 2.3.1.54). Catalysed by formate C-acetyltransferase: pflB (BACI_c05030).
